# Biosynthesis of amino acids - Chlorobaculum parvum
KEGG pathway cpc01230
Organism: Chlorobaculum parvum (Prokaryotes > Bacteria > Chlorobiota > Chlorobaculum)
Genes are placed on KEGG's reference pathway by orthology. The organism may not use every step.
Class: Pathway map

This map presents a modular architecture of the biosynthesis pathways of twenty amino acids, which may be viewed as consisting of the core part and its extensions. The core part is the KEGG module for conversion of three-carbon compounds from glyceraldehyde-3P to pyruvate, together with the pathways around serine and glycine. This KEGG module is the most conserved one in the KEGG MODULE database and is found in almost all the completely sequenced genomes. The extensions are the pathways containing the reaction modules RM001, RM033, RM032, and RM002 for biosynthesis of branched-chain amino acids (left) and basic amino acids (bottom), and the pathways for biosynthesis of histidine and aromatic amino acids (top right). It is interesting to note that the so-called essential amino acids that cannot be synthesized in human and other organisms generally appear in these extensions. Furthermore, the bottom extension of basic amino acids appears to be most divergent containing multiple pathways for lysine biosynthesis and multiple gene sets for arginine biosynthesis.

Valine/isoleucine biosynthesis, pyruvate => valine / 2-oxobutanoate => isoleucine (module M00019, complete in this genome):
(1) Pyruvate => (S)-2-Acetolactate. (S)-2-Acetolactate + CO2 <=> 2 Pyruvate (R00226, EC 2.2.1.6). Catalysed by acetolactate synthase I/II/III large subunit: Cpar_0634, Cpar_1453; acetolactate synthase I/III small subunit: Cpar_0633.
(2) (S)-2-Acetolactate <=> 3-Hydroxy-3-methyl-2-oxobutanoic acid (R05071, EC 1.1.1.86). Catalysed by ketol-acid reductoisomerase: Cpar_0632.
(3) 3-Hydroxy-3-methyl-2-oxobutanoic acid => (R)-2,3-Dihydroxy-3-methylbutanoate. (R)-2,3-Dihydroxy-3-methylbutanoate + NADP+ <=> 3-Hydroxy-3-methyl-2-oxobutanoic acid + NADPH + H+ (R04440, EC 1.1.1.86). Catalysed by ketol-acid reductoisomerase: Cpar_0632.
* Alternative to steps 2-3: (S)-2-Acetolactate => (R)-2,3-Dihydroxy-3-methylbutanoate. (R)-2,3-Dihydroxy-3-methylbutanoate + NADP+ <=> (S)-2-Acetolactate + NADPH + H+ (R04439, EC 1.1.1.86). Catalysed by ketol-acid reductoisomerase: Cpar_0632.
(4) (R)-2,3-Dihydroxy-3-methylbutanoate => 3-Methyl-2-oxobutanoic acid. (R)-2,3-Dihydroxy-3-methylbutanoate <=> 3-Methyl-2-oxobutanoic acid + H2O (R04441, EC 4.2.1.9). Catalysed by dihydroxy-acid dehydratase: Cpar_0635.
(5) 3-Methyl-2-oxobutanoic acid <=> L-Valine. L-Valine + 2-Oxoglutarate <=> 3-Methyl-2-oxobutanoic acid + L-Glutamate (R01214, EC 2.6.1.42). Catalysed by branched-chain amino acid aminotransferase: Cpar_1531.
(6) New starting compound: 2-Oxobutanoate => (S)-2-Aceto-2-hydroxybutanoate. Pyruvate + 2-Oxobutanoate <=> (S)-2-Aceto-2-hydroxybutanoate + CO2 (R08648, EC 2.2.1.6). Catalysed by acetolactate synthase I/II/III large subunit: Cpar_0634, Cpar_1453; acetolactate synthase I/III small subunit: Cpar_0633.
(7) (S)-2-Aceto-2-hydroxybutanoate <=> (R)-3-Hydroxy-3-methyl-2-oxopentanoate (R05069, EC 1.1.1.86). Catalysed by ketol-acid reductoisomerase: Cpar_0632.
(8) (R)-3-Hydroxy-3-methyl-2-oxopentanoate => (R)-2,3-Dihydroxy-3-methylpentanoate. (R)-2,3-Dihydroxy-3-methylpentanoate + NADP+ <=> (R)-3-Hydroxy-3-methyl-2-oxopentanoate + NADPH + H+ (R05068, EC 1.1.1.86). Catalysed by ketol-acid reductoisomerase: Cpar_0632.
(9) (R)-2,3-Dihydroxy-3-methylpentanoate => (S)-3-Methyl-2-oxopentanoic acid. (R)-2,3-Dihydroxy-3-methylpentanoate <=> (S)-3-Methyl-2-oxopentanoic acid + H2O (R05070, EC 4.2.1.9). Catalysed by dihydroxy-acid dehydratase: Cpar_0635.
(10) (S)-3-Methyl-2-oxopentanoic acid <=> L-Isoleucine. L-Isoleucine + 2-Oxoglutarate <=> (S)-3-Methyl-2-oxopentanoic acid + L-Glutamate (R02199, EC 2.6.1.42). Catalysed by branched-chain amino acid aminotransferase: Cpar_1531.

Tryptophan biosynthesis, chorismate => tryptophan (module M00023, complete in this genome):
(1) Chorismate => Anthranilate. Chorismate + Ammonia <=> Anthranilate + Pyruvate + H2O (R00985, EC 4.1.3.27). Catalysed by anthranilate synthase component I: Cpar_1545; anthranilate synthase component II: Cpar_0394. Alternatively: Chorismate + L-Glutamine <=> Anthranilate + Pyruvate + L-Glutamate (R00986, EC 4.1.3.27). Catalysed by anthranilate synthase component I: Cpar_1545; anthranilate synthase component II: Cpar_0394.
(2) Anthranilate => N-(5-Phospho-D-ribosyl)anthranilate. N-(5-Phospho-D-ribosyl)anthranilate + Diphosphate <=> Anthranilate + 5-Phospho-alpha-D-ribose 1-diphosphate (R01073, EC 2.4.2.18). Catalysed by anthranilate phosphoribosyltransferase: Cpar_0577, Cpar_0870.
(3) N-(5-Phospho-D-ribosyl)anthranilate <=> 1-(2-Carboxyphenylamino)-1-deoxy-D-ribulose 5-phosphate (R03509, EC 5.3.1.24). Catalysed by phosphoribosylanthranilate isomerase: Cpar_0685.
(4) 1-(2-Carboxyphenylamino)-1-deoxy-D-ribulose 5-phosphate => Indoleglycerol phosphate. 1-(2-Carboxyphenylamino)-1-deoxy-D-ribulose 5-phosphate <=> Indoleglycerol phosphate + CO2 + H2O (R03508, EC 4.1.1.48). Catalysed by indole-3-glycerol phosphate synthase: Cpar_0518.
(5) Indoleglycerol phosphate => L-Tryptophan. L-Serine + Indoleglycerol phosphate <=> L-Tryptophan + D-Glyceraldehyde 3-phosphate + H2O (R02722, EC 4.2.1.20). Catalysed by tryptophan synthase alpha chain: Cpar_1362; tryptophan synthase beta chain: Cpar_1373; tryptophan synthase beta chain: Cpar_1846.

Threonine biosynthesis, aspartate => homoserine => threonine (module M00018, complete in this genome):
(1) L-Aspartate => 4-Phospho-L-aspartate. ATP + L-Aspartate <=> ADP + 4-Phospho-L-aspartate (R00480, EC 2.7.2.4). Catalysed by aspartate kinase: Cpar_2003; bifunctional aspartokinase / homoserine dehydrogenase 1: Cpar_1907.
(2) 4-Phospho-L-aspartate => L-Aspartate 4-semialdehyde. L-Aspartate 4-semialdehyde + Orthophosphate + NADP+ <=> 4-Phospho-L-aspartate + NADPH + H+ (R02291, EC 1.2.1.11). Catalysed by aspartate-semialdehyde dehydrogenase: Cpar_0283.
(3) L-Aspartate 4-semialdehyde => L-Homoserine. L-Homoserine + NAD+ <=> L-Aspartate 4-semialdehyde + NADH + H+ (R01773, EC 1.1.1.3). Catalysed by bifunctional aspartokinase / homoserine dehydrogenase 1: Cpar_1907. Alternatively: L-Homoserine + NADP+ <=> L-Aspartate 4-semialdehyde + NADPH + H+ (R01775, EC 1.1.1.3). Catalysed by bifunctional aspartokinase / homoserine dehydrogenase 1: Cpar_1907.
(4) L-Homoserine => O-Phospho-L-homoserine. ATP + L-Homoserine <=> ADP + O-Phospho-L-homoserine (R01771, EC 2.7.1.39). Catalysed by homoserine kinase: Cpar_1910.
(5) O-Phospho-L-homoserine => L-Threonine. O-Phospho-L-homoserine + H2O <=> L-Threonine + Orthophosphate (R01466, EC 4.2.3.1). Catalysed by threonine synthase: Cpar_1911.

Ornithine biosynthesis, glutamate => ornithine (module M00028, complete in this genome):
(1) L-Glutamate => N-Acetyl-L-glutamate. Acetyl-CoA + L-Glutamate <=> CoA + N-Acetyl-L-glutamate (R00259, EC 2.3.1.1). Catalysed by amino-acid N-acetyltransferase: Cpar_0156; glutamate N-acetyltransferase / amino-acid N-acetyltransferase: Cpar_0990.
(2) N-Acetyl-L-glutamate => N-Acetyl-L-glutamate 5-phosphate. ATP + N-Acetyl-L-glutamate <=> ADP + N-Acetyl-L-glutamate 5-phosphate (R02649, EC 2.7.2.8). Catalysed by acetylglutamate kinase: Cpar_0989.
(3) N-Acetyl-L-glutamate 5-phosphate => N-Acetyl-L-glutamate 5-semialdehyde. N-Acetyl-L-glutamate 5-semialdehyde + Orthophosphate + NADP+ <=> N-Acetyl-L-glutamate 5-phosphate + NADPH + H+ (R03443, EC 1.2.1.38). Catalysed by N-acetyl-gamma-glutamyl-phosphate reductase: Cpar_0991.
(4) N-Acetyl-L-glutamate 5-semialdehyde => N-Acetylornithine. N-Acetylornithine + 2-Oxoglutarate <=> N-Acetyl-L-glutamate 5-semialdehyde + L-Glutamate (R02283, EC 2.6.1.11). Catalysed by acetylornithine/N-succinyldiaminopimelate aminotransferase: Cpar_1510.
(5) N-Acetylornithine => L-Ornithine. N-Acetylornithine + L-Glutamate <=> L-Ornithine + N-Acetyl-L-glutamate (R02282, EC 2.3.1.35). Catalysed by glutamate N-acetyltransferase / amino-acid N-acetyltransferase: Cpar_0990.

Pentose phosphate pathway, non-oxidative phase, fructose-6P => ribose-5P (module M00007, complete in this genome):
(1) D-Fructose 6-phosphate + D-Glyceraldehyde 3-phosphate <=> D-Erythrose 4-phosphate + D-Xylulose 5-phosphate (R01067, EC 2.2.1.1). Catalysed by transketolase: Cpar_0338, Cpar_0833.
(2) D-Erythrose 4-phosphate + D-Fructose 6-phosphate <=> Sedoheptulose 7-phosphate + D-Glyceraldehyde 3-phosphate. Sedoheptulose 7-phosphate + D-Glyceraldehyde 3-phosphate <=> D-Erythrose 4-phosphate + D-Fructose 6-phosphate (R08575, EC 2.2.1.2). Catalysed by transaldolase: Cpar_2042.
(3) Sedoheptulose 7-phosphate + D-Glyceraldehyde 3-phosphate <=> D-Ribose 5-phosphate + D-Xylulose 5-phosphate (R01641, EC 2.2.1.1). Catalysed by transketolase: Cpar_0338, Cpar_0833.
(4) D-Xylulose 5-phosphate <=> D-Ribulose 5-phosphate. D-Ribulose 5-phosphate <=> D-Xylulose 5-phosphate (R01529, EC 5.1.3.1). Catalysed by ribulose-phosphate 3-epimerase: Cpar_0519.
(5) D-Ribulose 5-phosphate <=> D-Ribose 5-phosphate. D-Ribose 5-phosphate <=> D-Ribulose 5-phosphate (R01056, EC 5.3.1.6). Catalysed by ribose 5-phosphate isomerase B: Cpar_0980.

Citrate cycle, first carbon oxidation, oxaloacetate => 2-oxoglutarate (module M00010, complete in this genome):
(1) Oxaloacetate + Acetyl-CoA => Citrate. Citrate + CoA <=> Acetyl-CoA + H2O + Oxaloacetate (R00351, EC 2.3.3.1). Catalysed by citrate synthase: Cpar_0368.
(2) Citrate => Isocitrate. Citrate <=> cis-Aconitate + H2O (R01325, EC 4.2.1.3). Catalysed by aconitate hydratase 2 / 2-methylisocitrate dehydratase: Cpar_1438. Then: Isocitrate <=> cis-Aconitate + H2O (R01900, EC 4.2.1.3). Catalysed by aconitate hydratase 2 / 2-methylisocitrate dehydratase: Cpar_1438. Alternatively: Citrate <=> Isocitrate (R01324, EC 4.2.1.3). Catalysed by aconitate hydratase 2 / 2-methylisocitrate dehydratase: Cpar_1438.
(3) Isocitrate => 2-Oxoglutarate. Isocitrate + NADP+ <=> Oxalosuccinate + NADPH + H+ (R01899, EC 1.1.1.42). Catalysed by isocitrate dehydrogenase: Cpar_1686. Then: Oxalosuccinate <=> 2-Oxoglutarate + CO2 (R00268, EC 1.1.1.42). Catalysed by isocitrate dehydrogenase: Cpar_1686. Alternatively: Isocitrate + NADP+ <=> 2-Oxoglutarate + CO2 + NADPH + H+ (R00267, EC 1.1.1.42). Catalysed by isocitrate dehydrogenase: Cpar_1686.

Proline biosynthesis, glutamate => proline (module M00015, complete in this genome):
(1) L-Glutamate => L-Glutamyl 5-phosphate. ATP + L-Glutamate <=> ADP + L-Glutamyl 5-phosphate (R00239, EC 2.7.2.11). Catalysed by glutamate 5-kinase: Cpar_1553.
(2) L-Glutamyl 5-phosphate => L-Glutamate 5-semialdehyde. L-Glutamate 5-semialdehyde + Orthophosphate + NADP+ <=> L-Glutamyl 5-phosphate + NADPH + H+ (R03313, EC 1.2.1.41). Catalysed by glutamate-5-semialdehyde dehydrogenase: Cpar_1565.
(3) L-Glutamate 5-semialdehyde => (S)-1-Pyrroline-5-carboxylate. L-Glutamate 5-semialdehyde <=> (S)-1-Pyrroline-5-carboxylate + H2O (R03314). Non-enzymatic.
(4) (S)-1-Pyrroline-5-carboxylate => L-Proline. L-Proline + NADP+ <=> (S)-1-Pyrroline-5-carboxylate + NADPH + H+ (R01251, EC 1.5.1.2). Catalysed by pyrroline-5-carboxylate reductase: Cpar_1985.

Arginine biosynthesis, ornithine => arginine (module M00844, complete in this genome):
(1) Carbamoyl phosphate + L-Ornithine => L-Citrulline. Carbamoyl phosphate + L-Ornithine <=> Orthophosphate + L-Citrulline (R01398, EC 2.1.3.3). Catalysed by ornithine carbamoyltransferase: Cpar_0988.
(2) L-Citrulline + L-Aspartate => N-(L-Arginino)succinate. ATP + L-Citrulline + L-Aspartate <=> AMP + Diphosphate + N-(L-Arginino)succinate (R01954, EC 6.3.4.5). Catalysed by argininosuccinate synthase: Cpar_0986.
(3) N-(L-Arginino)succinate => L-Arginine + Fumarate. N-(L-Arginino)succinate <=> Fumarate + L-Arginine (R01086, EC 4.3.2.1). Catalysed by argininosuccinate lyase: Cpar_0985.

Cysteine biosynthesis, serine => cysteine (module M00021, complete in this genome):
(1) L-Serine => O-Acetyl-L-serine. L-Serine + Acetyl-CoA <=> O-Acetyl-L-serine + CoA (R00586, EC 2.3.1.30). Catalysed by serine O-acetyltransferase: Cpar_1356.
(2) O-Acetyl-L-serine + Hydrogen sulfide => L-Cysteine. O-Acetyl-L-serine + Hydrogen sulfide <=> L-Cysteine + Acetate (R00897, EC 2.5.1.47). Catalysed by cysteine synthase: Cpar_0672.

Lysine biosynthesis, succinyl-DAP pathway, aspartate => lysine (module M00016, partly present):
(1) L-Aspartate => 4-Phospho-L-aspartate. Reaction R00480 (Cpar_2003, Cpar_1907), as in step 1 of module M00018.
(2) 4-Phospho-L-aspartate => L-Aspartate 4-semialdehyde. Reaction R02291 (Cpar_0283), as in step 2 of module M00018.
(3) L-Aspartate 4-semialdehyde => (2S,4S)-4-Hydroxy-2,3,4,5-tetrahydrodipicolinate. L-Aspartate 4-semialdehyde + Pyruvate <=> (2S,4S)-4-Hydroxy-2,3,4,5-tetrahydrodipicolinate + H2O (R10147, EC 4.3.3.7). Catalysed by 4-hydroxy-tetrahydrodipicolinate synthase: Cpar_0564.
(4) (2S,4S)-4-Hydroxy-2,3,4,5-tetrahydrodipicolinate => 2,3,4,5-Tetrahydrodipicolinate. 2,3,4,5-Tetrahydrodipicolinate + NAD+ + H2O <=> (2S,4S)-4-Hydroxy-2,3,4,5-tetrahydrodipicolinate + NADH + H+ (R04198, EC 1.17.1.8). Catalysed by 4-hydroxy-tetrahydrodipicolinate reductase: Cpar_0353. Alternatively: 2,3,4,5-Tetrahydrodipicolinate + NADP+ + H2O <=> (2S,4S)-4-Hydroxy-2,3,4,5-tetrahydrodipicolinate + NADPH + H+ (R04199, EC 1.17.1.8). Catalysed by 4-hydroxy-tetrahydrodipicolinate reductase: Cpar_0353.
(5) 2,3,4,5-Tetrahydrodipicolinate => N-Succinyl-2-L-amino-6-oxoheptanedioate. Succinyl-CoA + 2,3,4,5-Tetrahydrodipicolinate + H2O <=> CoA + N-Succinyl-2-L-amino-6-oxoheptanedioate (R04365, EC 2.3.1.117). Catalysed by 2,3,4,5-tetrahydropyridine-2,6-dicarboxylate N-succinyltransferase: Cpar_0018.
(6) N-Succinyl-2-L-amino-6-oxoheptanedioate => N-Succinyl-LL-2,6-diaminoheptanedioate. N-Succinyl-LL-2,6-diaminoheptanedioate + 2-Oxoglutarate <=> N-Succinyl-2-L-amino-6-oxoheptanedioate + L-Glutamate (R04475, EC 2.6.1.17). Catalysed by acetylornithine/N-succinyldiaminopimelate aminotransferase: Cpar_1510.
(7) N-Succinyl-LL-2,6-diaminoheptanedioate => LL-2,6-Diaminoheptanedioate. Reaction R02734. No gene is listed for this step.
(8) LL-2,6-Diaminoheptanedioate <=> meso-2,6-Diaminoheptanedioate (R02735, EC 5.1.1.7). Catalysed by diaminopimelate epimerase: Cpar_1898.
(9) meso-2,6-Diaminoheptanedioate => L-Lysine. meso-2,6-Diaminoheptanedioate <=> L-Lysine + CO2 (R00451, EC 4.1.1.20). Catalysed by diaminopimelate decarboxylase: Cpar_0787.

Methionine biosynthesis, aspartate => homoserine => methionine (module M00017, partly present):
(1) L-Aspartate => 4-Phospho-L-aspartate. Reaction R00480 (Cpar_2003, Cpar_1907), as in step 1 of module M00018.
(2) 4-Phospho-L-aspartate => L-Aspartate 4-semialdehyde. Reaction R02291 (Cpar_0283), as in step 2 of module M00018.
(3) L-Aspartate 4-semialdehyde => L-Homoserine. Reaction R01773 (Cpar_1907), as in step 3 of module M00018. Alternatively: Reaction R01775 (Cpar_1907), as in step 3 of module M00018.
(4) L-Homoserine => O-Succinyl-L-homoserine. Succinyl-CoA + L-Homoserine <=> CoA + O-Succinyl-L-homoserine (R01777, EC 2.3.1.46). Catalysed by homoserine O-acetyltransferase/O-succinyltransferase: Cpar_0622.
(5) O-Succinyl-L-homoserine => L-Cystathionine. O-Succinyl-L-homoserine + L-Cysteine <=> L-Cystathionine + Succinate (R03260, EC 2.5.1.48). Catalysed by cystathionine gamma-synthase: Cpar_0673.
(6) From the product of step 3: L-Homoserine => O-Phospho-L-homoserine. Reaction R01771 (Cpar_1910), as in step 4 of module M00018.
(7) O-Phospho-L-homoserine => L-Cystathionine. Reaction R13363. No gene is listed for this step.
(8) L-Cystathionine => L-Homocysteine. Reaction R01286. No gene is listed for this step.
(9) L-Homocysteine => L-Methionine. 5-Methyltetrahydrofolate + L-Homocysteine <=> Tetrahydrofolate + L-Methionine (R00946, EC 2.1.1.13). Catalysed by 5-methyltetrahydrofolate--homocysteine methyltransferase: Cpar_0346.

Histidine biosynthesis, PRPP => histidine (module M00026, partly present):
(1) 5-Phospho-alpha-D-ribose 1-diphosphate => 1-(5-Phospho-D-ribosyl)-ATP. 1-(5-Phospho-D-ribosyl)-ATP + Diphosphate <=> ATP + 5-Phospho-alpha-D-ribose 1-diphosphate (R01071, EC 2.4.2.17). Catalysed by ATP phosphoribosyltransferase: Cpar_0247.
(2) 1-(5-Phospho-D-ribosyl)-ATP => Phosphoribosyl-AMP. Reaction R04035. No gene is listed for this step.
(3) Phosphoribosyl-AMP => 5-(5-Phospho-D-ribosylaminoformimino)-1-(5-phosphoribosyl)-imidazole-4-carboxamide. Phosphoribosyl-AMP + H2O <=> 5-(5-Phospho-D-ribosylaminoformimino)-1-(5-phosphoribosyl)-imidazole-4-carboxamide (R04037, EC 3.5.4.19). Catalysed by phosphoribosyl-AMP cyclohydrolase: Cpar_0458.
(4) 5-(5-Phospho-D-ribosylaminoformimino)-1-(5-phosphoribosyl)-imidazole-4-carboxamide <=> N-(5'-Phospho-D-1'-ribulosylformimino)-5-amino-1-(5''-phospho-D-ribosyl)-4-imidazolecarboxamide (R04640, EC 5.3.1.16). Catalysed by phosphoribosylformimino-5-aminoimidazole carboxamide ribotide isomerase: Cpar_0471.
(5) N-(5'-Phospho-D-1'-ribulosylformimino)-5-amino-1-(5''-phospho-D-ribosyl)-4-imidazolecarboxamide => D-erythro-1-(Imidazol-4-yl)glycerol 3-phosphate. N-(5'-Phospho-D-1'-ribulosylformimino)-5-amino-1-(5''-phospho-D-ribosyl)-4-imidazolecarboxamide + L-Glutamine <=> D-erythro-1-(Imidazol-4-yl)glycerol 3-phosphate + 1-(5'-Phosphoribosyl)-5-amino-4-imidazolecarboxamide + L-Glutamate (R04558, EC 4.3.2.10). Catalysed by imidazole glycerol-phosphate synthase subunit HisF: Cpar_1605; imidazole glycerol-phosphate synthase subunit HisH: Cpar_0470.
(6) D-erythro-1-(Imidazol-4-yl)glycerol 3-phosphate => 3-(Imidazol-4-yl)-2-oxopropyl phosphate. D-erythro-1-(Imidazol-4-yl)glycerol 3-phosphate <=> 3-(Imidazol-4-yl)-2-oxopropyl phosphate + H2O (R03457, EC 4.2.1.19). Catalysed by imidazoleglycerol-phosphate dehydratase / histidinol-phosphatase: Cpar_0701.
(7) 3-(Imidazol-4-yl)-2-oxopropyl phosphate => L-Histidinol phosphate. L-Histidinol phosphate + 2-Oxoglutarate <=> 3-(Imidazol-4-yl)-2-oxopropyl phosphate + L-Glutamate (R03243, EC 2.6.1.9). Catalysed by histidinol-phosphate aminotransferase: Cpar_1261.
(8) L-Histidinol phosphate => L-Histidinol. L-Histidinol phosphate + H2O <=> L-Histidinol + Orthophosphate (R03013, EC 3.1.3.15). Catalysed by imidazoleglycerol-phosphate dehydratase / histidinol-phosphatase: Cpar_0701.
(9) L-Histidinol => L-Histidinal. L-Histidinol + NAD+ <=> L-Histidinal + NADH + H+ (R03012, EC 1.1.1.23). Catalysed by histidinol dehydrogenase: Cpar_1440.
(10) L-Histidinal => L-Histidine. L-Histidinal + H2O + NAD+ <=> L-Histidine + NADH + H+ (R01163, EC 1.1.1.23). Catalysed by histidinol dehydrogenase: Cpar_1440.

Shikimate pathway, phosphoenolpyruvate + erythrose-4P => chorismate (module M00022, partly present):
(1) Phosphoenolpyruvate + D-Erythrose 4-phosphate => 2-Dehydro-3-deoxy-D-arabino-heptonate 7-phosphate. Phosphoenolpyruvate + D-Erythrose 4-phosphate + H2O <=> 2-Dehydro-3-deoxy-D-arabino-heptonate 7-phosphate + Orthophosphate (R01826, EC 2.5.1.54). Catalysed by 3-deoxy-7-phosphoheptulonate synthase: Cpar_1230.
(2) 2-Dehydro-3-deoxy-D-arabino-heptonate 7-phosphate => 3-Dehydroquinate. 2-Dehydro-3-deoxy-D-arabino-heptonate 7-phosphate <=> 3-Dehydroquinate + Orthophosphate (R03083, EC 4.2.3.4). Catalysed by 3-dehydroquinate synthase: Cpar_0758, Cpar_1455.
(3) 3-Dehydroquinate => 3-Dehydroshikimate. 3-Dehydroquinate <=> 3-Dehydroshikimate + H2O (R03084, EC 4.2.1.10). Catalysed by 3-dehydroquinate dehydratase II: Cpar_1130.
(4) 3-Dehydroshikimate => Shikimate. Reaction R02413. No gene is listed for this step.
(5) Shikimate => Shikimate 3-phosphate. ATP + Shikimate <=> ADP + Shikimate 3-phosphate (R02412, EC 2.7.1.71). Catalysed by shikimate kinase: Cpar_0759.
(6) Shikimate 3-phosphate => 5-O-(1-Carboxyvinyl)-3-phosphoshikimate. Phosphoenolpyruvate + Shikimate 3-phosphate <=> Orthophosphate + 5-O-(1-Carboxyvinyl)-3-phosphoshikimate (R03460, EC 2.5.1.19). Catalysed by 3-phosphoshikimate 1-carboxyvinyltransferase: Cpar_0290.
(7) 5-O-(1-Carboxyvinyl)-3-phosphoshikimate => Chorismate. 5-O-(1-Carboxyvinyl)-3-phosphoshikimate <=> Chorismate + Orthophosphate (R01714, EC 4.2.3.5). Catalysed by chorismate synthase: Cpar_0731.

Glycolysis, core module involving three-carbon compounds (module M00002, partly present):
(1) Glycerone phosphate <=> D-Glyceraldehyde 3-phosphate. D-Glyceraldehyde 3-phosphate <=> Glycerone phosphate (R01015, EC 5.3.1.1). Catalysed by triosephosphate isomerase (TIM): Cpar_1541.
(2) D-Glyceraldehyde 3-phosphate <=> 3-Phospho-D-glyceroyl phosphate. D-Glyceraldehyde 3-phosphate + Orthophosphate + NAD+ <=> 3-Phospho-D-glyceroyl phosphate + NADH + H+ (R01061, EC 1.2.1.12). Catalysed by glyceraldehyde 3-phosphate dehydrogenase (phosphorylating): Cpar_1570.
(3) 3-Phospho-D-glyceroyl phosphate <=> 3-Phospho-D-glycerate. ATP + 3-Phospho-D-glycerate <=> ADP + 3-Phospho-D-glyceroyl phosphate (R01512, EC 2.7.2.3). Catalysed by phosphoglycerate kinase: Cpar_2077.
(4) 3-Phospho-D-glycerate <=> 2-Phospho-D-glycerate. 2-Phospho-D-glycerate <=> 3-Phospho-D-glycerate (R01518, EC 5.4.2.11). Catalysed by 2,3-bisphosphoglycerate-dependent phosphoglycerate mutase: Cpar_1493.
(5) 2-Phospho-D-glycerate <=> Phosphoenolpyruvate. 2-Phospho-D-glycerate <=> Phosphoenolpyruvate + H2O (R00658, EC 4.2.1.11). Catalysed by enolase 1/2/3: Cpar_1893.
(6) Phosphoenolpyruvate => Pyruvate. Reaction R00200. No gene is listed for this step.

Isoleucine biosynthesis, pyruvate => 2-oxobutanoate (module M00535, partly present):
(1) Pyruvate => (R)-2-Methylmalate. Reaction R07399. No gene is listed for this step.
(2) (R)-2-Methylmalate => 2-Methylmaleate. (R)-2-Methylmalate <=> 2-Methylmaleate + H2O (R03896, EC 4.2.1.35). Catalysed by 3-isopropylmalate/(R)-2-methylmalate dehydratase large subunit: Cpar_0630; 3-isopropylmalate/(R)-2-methylmalate dehydratase small subunit: Cpar_0629.
(3) 2-Methylmaleate => D-erythro-3-Methylmalate. 2-Methylmaleate + H2O <=> D-erythro-3-Methylmalate (R03898, EC 4.2.1.35). Catalysed by 3-isopropylmalate/(R)-2-methylmalate dehydratase large subunit: Cpar_0630; 3-isopropylmalate/(R)-2-methylmalate dehydratase small subunit: Cpar_0629.
(4) D-erythro-3-Methylmalate => 2-Oxobutanoate. 2-Oxobutanoate + CO2 + NADH + H+ <=> D-erythro-3-Methylmalate + NAD+ (R00994, EC 1.1.1.85). Catalysed by 3-isopropylmalate dehydrogenase: Cpar_0631.

Formaldehyde assimilation, ribulose monophosphate pathway (module M00345, partly present):
(1) D-Ribulose 5-phosphate + Formaldehyde <=> D-arabino-Hex-3-ulose 6-phosphate. Reaction R05338. No gene is listed for this step.
(2) D-arabino-Hex-3-ulose 6-phosphate <=> D-Fructose 6-phosphate. Reaction R05339. No gene is listed for this step.
(3) D-Fructose 6-phosphate <=> D-Fructose 1,6-bisphosphate. ATP + D-Fructose 6-phosphate <=> ADP + D-Fructose 1,6-bisphosphate (R00756, EC 2.7.1.11). Catalysed by 6-phosphofructokinase 1: Cpar_1530; ATP-dependent phosphofructokinase / diphosphate-dependent phosphofructokinase: Cpar_1784.
(4) D-Fructose 1,6-bisphosphate <=> D-Glyceraldehyde 3-phosphate. D-Fructose 1,6-bisphosphate <=> Glycerone phosphate + D-Glyceraldehyde 3-phosphate (R01068, EC 4.1.2.13). Catalysed by fructose-bisphosphate aldolase, class I: Cpar_0413; fructose-bisphosphate aldolase, class II: Cpar_0983.

Further reactions:
* L-Methionine => S-Adenosyl-L-methionine. Orthophosphate + Diphosphate + S-Adenosyl-L-methionine <=> ATP + L-Methionine + H2O (R00177, EC 2.5.1.6). Catalysed by S-adenosylmethionine synthetase: Cpar_0689, Cpar_1534.
* O-Phospho-L-serine => L-Serine. O-Phospho-L-serine + H2O <=> L-Serine + Orthophosphate (R00582, EC 3.1.3.3). Catalysed by phosphoserine phosphatase: Cpar_1870.
* Prephenate => Phenylpyruvate. Prephenate <=> Phenylpyruvate + H2O + CO2 (R01373, EC 4.2.1.51). Catalysed by prephenate dehydratase: Cpar_0524.
* Phenylpyruvate => L-Phenylalanine. L-Phenylalanine + 2-Oxoglutarate <=> Phenylpyruvate + L-Glutamate (R00694, EC 2.6.1.1, 2.6.1.9). Catalysed by aspartate aminotransferase: Cpar_1246; histidinol-phosphate aminotransferase: Cpar_1261.
* Prephenate => 3-(4-Hydroxyphenyl)pyruvate. Prephenate + NAD+ <=> 3-(4-Hydroxyphenyl)pyruvate + CO2 + NADH + H+ (R01728, EC 1.3.1.12). Catalysed by prephenate dehydrogenase: Cpar_1992.
* 3-(4-Hydroxyphenyl)pyruvate => L-Tyrosine. L-Tyrosine + 2-Oxoglutarate <=> 3-(4-Hydroxyphenyl)pyruvate + L-Glutamate (R00734, EC 2.6.1.1, 2.6.1.9). Catalysed by aspartate aminotransferase: Cpar_1246; histidinol-phosphate aminotransferase: Cpar_1261.
* L-Arogenate => L-Phenylalanine. L-Arogenate <=> L-Phenylalanine + H2O + CO2 (R00691, EC 4.2.1.51). Catalysed by prephenate dehydratase: Cpar_0524.
* L-Serine + L-Homocysteine => L-Cystathionine. L-Serine + L-Homocysteine <=> L-Cystathionine + H2O (R01290, EC 4.2.1.22). Catalysed by cystathionine beta-synthase: Cpar_0287.
* D-Ribose 5-phosphate => 5-Phospho-alpha-D-ribose 1-diphosphate. ATP + D-Ribose 5-phosphate <=> AMP + 5-Phospho-alpha-D-ribose 1-diphosphate (R01049, EC 2.7.6.1). Catalysed by ribose-phosphate pyrophosphokinase: Cpar_0796.
* Pyruvate => Oxaloacetate. ATP + Pyruvate + HCO3- <=> ADP + Orthophosphate + Oxaloacetate (R00344, EC 6.4.1.1). Catalysed by pyruvate carboxylase subunit B: Cpar_0858.
* 3-Methyl-2-oxobutanoic acid => alpha-Isopropylmalate. alpha-Isopropylmalate + CoA <=> Acetyl-CoA + 3-Methyl-2-oxobutanoic acid + H2O (R01213, EC 2.3.3.13). Catalysed by 2-isopropylmalate synthase: Cpar_0137, Cpar_0628.
* alpha-Isopropylmalate => (2R,3S)-3-Isopropylmalate. (2R,3S)-3-Isopropylmalate <=> alpha-Isopropylmalate (R10170, EC 4.2.1.33). Catalysed by 3-isopropylmalate/(R)-2-methylmalate dehydratase large subunit: Cpar_0630; 3-isopropylmalate/(R)-2-methylmalate dehydratase small subunit: Cpar_0629.
* (2R,3S)-3-Isopropylmalate => 4-Methyl-2-oxopentanoate. (2R,3S)-3-Isopropylmalate + NAD+ <=> 4-Methyl-2-oxopentanoate + CO2 + NADH + H+ (R10052, EC 1.1.1.85). Catalysed by 3-isopropylmalate dehydrogenase: Cpar_0631.
* L-Aspartate <=> Oxaloacetate. L-Aspartate + 2-Oxoglutarate <=> Oxaloacetate + L-Glutamate (R00355, EC 2.6.1.1). Catalysed by aspartate aminotransferase: Cpar_1246.
* L-Aspartate => L-Asparagine. ATP + L-Aspartate + L-Glutamine + H2O <=> AMP + Diphosphate + L-Asparagine + L-Glutamate (R00578, EC 6.3.5.4). Catalysed by asparagine synthase (glutamine-hydrolysing): Cpar_1424.
* L-Glutamate => L-Glutamine. ATP + L-Glutamate + Ammonia <=> ADP + Orthophosphate + L-Glutamine (R00253, EC 6.3.1.2). Catalysed by glutamine synthetase: Cpar_0754.
* L-Glutamine => L-Glutamate. 2 L-Glutamate + NADP+ <=> L-Glutamine + 2-Oxoglutarate + NADPH + H+ (R00114, EC 1.4.1.13). Catalysed by glutamate synthase (NADPH) large chain: Cpar_1492; glutamate synthase (NADPH) small chain: Cpar_0468, Cpar_1491.
* Glycine <=> L-Serine. 5,10-Methylenetetrahydrofolate + Glycine + H2O <=> Tetrahydrofolate + L-Serine (R00945, EC 2.1.2.1). Catalysed by glycine hydroxymethyltransferase: Cpar_1518.
* (S)-1-Pyrroline-5-carboxylate => L-Proline. L-Proline + NAD+ <=> (S)-1-Pyrroline-5-carboxylate + NADH + H+ (R01248, EC 1.5.1.2). Catalysed by pyrroline-5-carboxylate reductase: Cpar_1985.
* O-Phospho-L-serine => L-Cysteine. O-Phospho-L-serine + Hydrogen sulfide <=> L-Cysteine + Orthophosphate (R07274, EC 2.5.1.47). Catalysed by cysteine synthase: Cpar_0672.
* L-Histidinol => L-Histidine. L-Histidinol + 2 NAD+ + H2O <=> L-Histidine + 2 NADH + 2 H+ (R01158, EC 1.1.1.23). Catalysed by histidinol dehydrogenase: Cpar_1440.
* L-Leucine <=> 4-Methyl-2-oxopentanoate. L-Leucine + 2-Oxoglutarate <=> 4-Methyl-2-oxopentanoate + L-Glutamate (R01090, EC 2.6.1.42). Catalysed by branched-chain amino acid aminotransferase: Cpar_1531.

Modules complete in this genome:
* Valine/isoleucine biosynthesis, pyruvate => valine / 2-oxobutanoate => isoleucine (M00019)
* Cysteine biosynthesis, serine => cysteine (M00021)
* Tryptophan biosynthesis, chorismate => tryptophan (M00023)
* Ornithine biosynthesis, glutamate => ornithine (M00028)
* Citrate cycle, first carbon oxidation, oxaloacetate => 2-oxoglutarate (M00010)
* PRPP biosynthesis, ribose-5P => PRPP (M00005)
* Pentose phosphate pathway, non-oxidative phase, fructose-6P => ribose-5P (M00007)
* Proline biosynthesis, glutamate => proline (M00015)
* Threonine biosynthesis, aspartate => homoserine => threonine (M00018)
* Leucine biosynthesis, 2-oxoisovalerate => 2-oxoisocaproate (M00432)
* Arginine biosynthesis, ornithine => arginine (M00844)
